AGORA 1.03 Aneurinibacillus aneurinilyticus ATCC 12856, a genome-scale metabolic model of Aneurinibacillus aneurinilyticus ATCC 12856: subsystems with one or two reactions

Nucleotide sugar metabolism
1. Glucose-1-Phosphate Thymidylyltransferase, EC 2.7.7.24
   dTTP + D-Glucose 1-phosphate + proton → dTDP-glucose(2-) + Diphosphate  (cytosol)
   Genes: g.216026.CDS.4934
2. DTDPglucose 4, 6-Dehydratase, EC 4.2.1.46
   dTDP-glucose(2-) → dTDP-4-dehydro-6-deoxy-alpha-D-glucose(2-) + Water  (cytosol)
   Genes: g.216026.CDS.1663

Ascorbate and aldarate metabolism
1. galactarate dehydratase, EC 4.2.1.42
   D-Galactarate → 5-Dehydro-4-deoxy-D-glucarate + Water  (cytosol)
   Genes: g.216026.CDS.1663

tRNA Charging
1. glutamyl-tRNA reductase, EC 1.2.1.70
   L-Glutamyl-tRNA(Glu) + proton + Nicotinamide adenine dinucleotide phosphate - reduced → L-Glutamate 1-semialdehyde + Nicotinamide adenine dinucleotide phosphate + tRNA (Glu)  (cytosol)
   Genes: g.216026.CDS.337
2. Glutamyl-tRNA synthetase, EC 6.1.1, 6.1.1.17, 6.1.1.24
   ATP + L-glutamate(1-) + tRNA (Glu) → AMP + L-Glutamyl-tRNA(Glu) + Diphosphate  (cytosol)
   Genes: g.216026.CDS.801

Lipopolysaccharide biosynthesis
1. D-glycero-D-manno-heptose 1,7-bisphosphate phosphatase
   D-Glycero-D-manno-heptose 1,7-bisphosphate + Water → D-Glycero-D-manno-heptose 1-phosphate + hydrogenphosphate  (cytosol)
   Genes: g.216026.CDS.2623
2. 3-deoxy-manno-octulosonate cytidylyltransferase, EC 2.7.7.38
   CTP + 3-Deoxy-D-manno-2-octulosonate → CMP-3-deoxy-D-manno-octulosonate + Diphosphate  (cytosol)
   Genes: g.216026.CDS.2682

Miscellaneous
1. Carboxylic Acid Dissociation
   carbon dioxide + Water ⇌ proton + Bicarbonate  (cytosol)
   Genes: g.216026.CDS.426
2. Inorganic Triphosphatase, EC 3.6.1.25
   Water + triphosphate(5-) → proton + hydrogenphosphate + Diphosphate  (cytosol)

Squalene and cholesterol synthesis
1. Isopentenyl-Diphosphate D-Isomerase, EC 5.3.3.2
   Isopentenyl diphosphate ⇌ Dimethylallyl diphosphate  (cytosol)
   Genes: g.216026.CDS.1965
2. Mevalonate Kinase (ATP) Cytosol
   ATP + (R)-mevalonate → (R)-5-phosphonatomevalonate(3-) + ADP + proton  (cytosol)
   Genes: g.216026.CDS.4978

Taurine and hypotaurine metabolism
1. 3-Sulfoalanine Carboxy-Lyase, EC 4.1.1.15, 4.1.1.29
   L-cysteate(1-) + proton → carbon dioxide + Taurine  (cytosol)
   Genes: g.216026.CDS.2320 or g.216026.CDS.1459

Naphthalene degradation
1. Spore photoproduct lyase (EC 4.1.99.-)
   2-Methylnaphthalene + Fumarate → Naphthyl-2-methyl-succinic acid  (cytosol)
   Genes: g.216026.CDS.3797
2. Acetyl-CoA:acetoacetyl-CoA transferase, alpha subunit (EC 2.8.3.8)
   Naphthyl-2-methyl-succinic acid + Succinyl-CoA ⇌ Naphthyl-2-methyl-succinyl-CoA + Succinate  (cytosol)
   Genes: g.216026.CDS.2317 and g.216026.CDS.2448

Methane metabolism
1. (2R)-O-phospho-3-sulfolactate sulfo-lyase
   (2R)-O-phospho-3-sulfolactic acid ⇌ proton + Phosphoenolpyruvate + Sulfite  (cytosol)
   Genes: g.216026.CDS.966

Vitamin A metabolism
1. Retinol Dehydrogenase (All-Trans), EC 1.1.1.1, 1.1.1.105
   Nicotinamide adenine dinucleotide + All-trans-Retinol ⇌ proton + Nicotinamide adenine dinucleotide - reduced + All-trans-Retinal  (cytosol)
   Genes: g.216026.CDS.3527 or g.216026.CDS.5582 or g.216026.CDS.3472

Bile acid synthesis
1. Palmitoyl Coenzyme A Hydrolase
   choloyl-CoA(4-) + Water → Cholate + Coenzyme A + proton  (cytosol)
   Genes: g.216026.CDS.1645
2. Alcohol Dehydrogenase Bile Acid Biosynthesis
   Nicotinamide adenine dinucleotide + 5beta-cholestane-3alpha,7alpha,26-triol ⇌ proton + Nicotinamide adenine dinucleotide - reduced + 3alpha,7alpha-dihydroxy-5beta-cholestan-26-al  (cytosol)
   Genes: g.216026.CDS.3527 or g.216026.CDS.5582 or g.216026.CDS.3472

Lipoate metabolism
1. RE1944, EC 2.7.7.63, 6.3.1.20
   ATP + Lipoate ⇌ lipoyl-AMP(1-) + Diphosphate  (cytosol)
   Genes: g.216026.CDS.1020 or g.216026.CDS.2619 or g.216026.CDS.3269

Biosynthesis of siderophore group nonribosomal peptides
1. Isochorismate pyruvate-lyase (salicylate-forming)
   Isochorismate → pyruvate + Salicylic acid, o-Hydroxybenzoic acid  (cytosol)
   Genes: g.216026.CDS.3797

Selenoamino acid metabolism
1. Selanocystathionine Beta-Synthase, EC 4.2.1.22
   Selenohomocysteine + L-serine → Water + Selenocystathionine  (cytosol)
   Genes: g.216026.CDS.2737

ROS detoxification
1. Superoxide Dismutase, EC 1.15.1.1
   2 proton + 2 superoxide → Hydrogen peroxide + O2  (cytosol)
   Genes: (g.216026.CDS.4402 or g.216026.CDS.2807) or g.216026.CDS.2300 or g.216026.CDS.3974
2. hydrogen peroxide reductase (thioredoxin), EC 1.11.1.15, 1.11.1.16
   Hydrogen peroxide + Reduced thioredoxin → 2 Water + Oxidized thioredoxin  (cytosol)
   Genes: g.216026.CDS.2307 or g.216026.CDS.1834 or g.216026.CDS.3681 or g.216026.CDS.3704

Steroid metabolism
1. Steryl-Sulfatase, EC 3.1.6.2
   3beta-hydroxyandrost-5-en-17-one 3-sulfate(1-) + Water → 3beta-hydroxyandrost-5-en-17-one + proton + sulfate  (cytosol)
   Genes: g.216026.CDS.4643

CoA catabolism
1. ATP:Pantothenate 4-Phosphotransferase, EC 2.7.1.33
   N-[(R)-pantothenoyl]-L-cysteinate + ATP ⇌ N-((R)-4-Phosphopantothenoyl)-L-cysteine + ADP + proton  (cytosol)
   Genes: g.216026.CDS.773